Aminoacyl-tRNA biosynthesis in Hahella chejuensis (strain KCTC 2396)
Subsystem of Path2Models BMID000000141865, a genome-scale metabolic model of Hahella chejuensis (strain KCTC 2396). It holds 27 reactions and 58 genes.
The model assigns no subsystems; reactions are grouped by the KEGG pathway of their KEGG reaction, so a group may be only a fragment of its pathway. Arrows are two-way because the pipeline did not curate directions.

- (6S)-5,6,7,8-tetrahydrofolate + N-formylmethionyl-tRNA(fMet) <=> 10-formyltetrahydrofolate(2-) + Met-tRNA(Met) in the intracellular. 10-Formyltetrahydrofolate:L-methionyl-tRNA N-formyltransferase (EC 2.1.2.9), encoded by HCH_00029. KEGG R03940.
- H(+) + diphosphate(3-) + AMP + Met-tRNA(Met) <=> ATP + L-methionine zwitterion + tRNA(Met) in the intracellular. L-Methionine:tRNAMet ligase (AMP-forming) (EC 6.1.1.10), encoded by HCH_01897 or MetaCyc_GHAL_1826_MONOMER. KEGG R03659.
- H(+) + ATP + L-cysteine zwitterion + tRNA(Cys) <=> diphosphate(3-) + AMP + L-cysteinyl-tRNA(Cys) in the intracellular. L-Cysteine:tRNA(Cys) ligase (AMP-forming) (EC 6.1.1.16), encoded by HCH_02154 or MetaCyc_GHAL_2080_MONOMER. KEGG R03650.
- ATP + L-glutamate + tRNA(Glu) <=> diphosphate(3-) + AMP + L-glutamyl-tRNA(Glu) in the intracellular. L-glutamate:tRNA(Glu) ligase (AMP-forming) (EC 6.1.1.17, 6.1.1.24), encoded by HCH_02111 or MetaCyc_GHAL_6058_MONOMER or MetaCyc_GHAL_2034_MONOMER. KEGG R05578.
- H2O + ATP + L-glutamine zwitterion + L-glutamyl-tRNA(Glu) <=> 2 H(+) + ADP + L-glutamate + Gln-tRNA(Gln) + phosphate in the intracellular. Glu-tRNA(Gln):L-glutamine amido-ligase(ADP-forming) (EC 6.3.5.7), encoded by HCH_05336 or HCH_05337 or HCH_05338 or MetaCyc_GHAL_5142_MONOMER or MetaCyc_GHAL_5143_MONOMER or MetaCyc_GHAL_5144_MONOMER or MetaCyc_GHAL_6437_MONOMER. KEGG R03905.
- H(+) + diphosphate(3-) + AMP + Gln-tRNA(Gln) <=> ATP + L-glutamine zwitterion + tRNA(Gln) in the intracellular. L-Glutamine:tRNA(Gln) ligase (AMP-forming) (EC 6.1.1.18), encoded by HCH_02153 or MetaCyc_GHAL_2079_MONOMER. KEGG R03652.
- H2O + ATP + L-glutamine zwitterion + L-aspartyl-tRNA(Asn) <=> 2 H(+) + ADP + L-glutamate + Asn-tRNA(Asn) + phosphate in the intracellular. Asp-tRNA(Asn):L-glutamine amido-ligase (ADP-forming) (EC 6.3.5.6), encoded by HCH_05336 or HCH_05337 or HCH_05338 or MetaCyc_GHAL_5142_MONOMER or MetaCyc_GHAL_5143_MONOMER. KEGG R04212.
- H(+) + diphosphate(3-) + AMP + Asn-tRNA(Asn) <=> L-asparagine zwitterion + ATP + tRNA(Asn) in the intracellular. L-Asparagine:tRNA(Asn) ligase (AMP-forming) (EC 6.1.1.22), encoded by HCH_02239 or MetaCyc_GHAL_2170_MONOMER. KEGG R03648.
- ATP + L-aspartate(1-) + tRNA(Asn) <=> diphosphate(3-) + AMP + L-aspartyl-tRNA(Asn) in the intracellular. L-Aspartate:tRNAAsp ligase (AMP-forming) (EC 6.1.1.-, 6.1.1.23), encoded by MetaCyc_GHAL_2170_MONOMER. KEGG R03647.
- ATP + L-aspartate(1-) + tRNA(Asp) <=> diphosphate(3-) + AMP + L-aspartyl-tRNA(Asn) in the intracellular. L-Aspartate:tRNA(Asp) ligase (AMP-forming) (EC 6.1.1.12, 6.1.1.23), encoded by HCH_04927 or MetaCyc_GHAL_4744_MONOMER. KEGG R05577.
- H(+) + diphosphate(3-) + AMP + L-isoleucyl-tRNA(Ile) <=> L-isoleucine zwitterion + ATP + tRNA(Ile) in the intracellular. L-Isoleucine:tRNA(Ile) ligase (AMP-forming) (EC 6.1.1.5), encoded by HCH_05933 or MetaCyc_GHAL_5730_MONOMER. KEGG R03656.
- H(+) + diphosphate(3-) + AMP + L-histidyl-tRNA(His) <=> L-histidine zwitterion + ATP + tRNA(His) in the intracellular. L-Histidine:tRNA(His) ligase (AMP-forming) (EC 6.1.1.21), encoded by HCH_04455 or MetaCyc_GHAL_4273_MONOMER. KEGG R03655.
- H(+) + diphosphate(3-) + AMP + L-phenylalanyl-tRNA(Phe) <=> ATP + tRNA(Phe) + L-phenylalanine in the intracellular. L-Phenylalanine:tRNA(Ala) ligase (AMP-forming) (EC 6.1.1.20), encoded by HCH_04574 or HCH_04575 or MetaCyc_GHAL_4393_MONOMER or MetaCyc_GHAL_4394_MONOMER. KEGG R03660.
- 2 H(+) + diphosphate(3-) + AMP + Arg-tRNA(Arg) <=> ATP + L-argininium(1+) + tRNA(Arg) in the intracellular. L-Arginine:tRNA(Arg) ligase (AMP-forming) (EC 6.1.1.19), encoded by HCH_01116 or MetaCyc_GHAL_1072_MONOMER. KEGG R03646.
- H(+) + diphosphate(3-) + AMP + glycyl-tRNA(Gly) <=> glycine + ATP + tRNA(Gly) in the intracellular. glycine:tRNA(Gly) ligase (AMP-forming) (EC 6.1.1.14), encoded by HCH_00021 or HCH_00022 or MetaCyc_GHAL_22_MONOMER or MetaCyc_GHAL_23_MONOMER. KEGG R03654.
- H(+) + diphosphate(3-) + AMP + L-seryl-tRNA(Ser) <=> ATP + L-serine + tRNA(Ser) in the intracellular. L-Serine:tRNA(Ser) ligase (AMP-forming) (EC 6.1.1.11), encoded by HCH_02449 or MetaCyc_GHAL_2363_MONOMER. KEGG R03662.
- H(+) + ATP + L-serine + tRNA(Sec) <=> diphosphate(3-) + AMP + L-seryl-tRNA(Sec) in the intracellular. L-serine:tRNASec ligase (AMP-forming) (EC 6.1.1.11), encoded by HCH_02449 or MetaCyc_GHAL_2363_MONOMER. KEGG R08218.
- H(+) + diphosphate(3-) + AMP + L-valyl-tRNA(Val) <=> L-valine zwitterion + ATP + tRNA(Val) in the intracellular. L-Valine:tRNAVal ligase (AMP-forming) (EC 6.1.1.9), encoded by HCH_01928 or MetaCyc_GHAL_1855_MONOMER. KEGG R03665.
- H(+) + diphosphate(3-) + AMP + Ala-tRNA(Ala) <=> ATP + L-alanine zwitterion + tRNA(Ala) in the intracellular. L-Alanine:tRNA(Ala) ligase (AMP-forming) (EC 6.1.1.7), encoded by HCH_05209 or MetaCyc_GHAL_5019_MONOMER. KEGG R03038.
- H(+) + ATP + L-lysinium(1+) + MNXM95609 <=> diphosphate(3-) + AMP + L-lysyl-tRNA(Lys) in the intracellular. L-Lysine:tRNALys ligase (AMP-forming) (EC 6.1.1.6), encoded by HCH_01783 or HCH_05398 or MetaCyc_GHAL_1717_MONOMER. KEGG R03658.
- H(+) + diphosphate(3-) + AMP + Leu-tRNA(Leu) <=> L-leucine zwitterion + ATP + tRNA(Leu) in the intracellular. L-Leucine:tRNA(Leu) ligase (AMP-forming) (EC 6.1.1.4), encoded by HCH_05355 or MetaCyc_GHAL_5161_MONOMER. KEGG R03657.
- H(+) + diphosphate(3-) + AMP + L-threonyl-tRNA(Thr) <=> L-threonine zwitterion + ATP + tRNA(Thr) in the intracellular. L-Threonine:tRNA(Thr) ligase (AMP-forming) (EC 6.1.1.3), encoded by HCH_02794 or HCH_04580 or MetaCyc_GHAL_2684_MONOMER or MetaCyc_GHAL_4398_MONOMER. KEGG R03663.
- H(+) + diphosphate(3-) + AMP + L-tryptophyl-tRNA(Trp) <=> ATP + tRNA(Trp) + L-tryptophan zwitterion in the intracellular. L-Tryptophan -tRNA(Trp) ligase (AMP-forming) (EC 6.1.1.2), encoded by HCH_02552 or HCH_04739 or MetaCyc_GHAL_2460_MONOMER or MetaCyc_GHAL_4560_MONOMER. KEGG R03664.
- H(+) + diphosphate(3-) + AMP + L-tyrosyl-tRNA(Tyr) <=> ATP + L-tyrosine zwitterion + tRNA(Tyr) in the intracellular. L-Tyrosine:tRNA(Tyr) ligase (AMP-forming) (EC 6.1.1.1), encoded by HCH_06238 or MetaCyc_GHAL_6039_MONOMER. KEGG R02918.
- H(+) + diphosphate(3-) + AMP + L-prolyl-tRNA(Pro) <=> L-proline + ATP + tRNA(Pro) in the intracellular. L-proline:tRNA(Pro) ligase (AMP-forming) (EC 6.1.1.15), encoded by HCH_04773 or MetaCyc_GHAL_4591_MONOMER. KEGG R03661.
- H(+) + ATP + tRNA(Gln) + L-glutamate <=> diphosphate(3-) + AMP + L-glutamyl-tRNA(Glu) in the intracellular. L-Glutamate:tRNA(Gln) ligase (AMP-forming) (EC 6.1.1.24), encoded by MetaCyc_GHAL_2034_MONOMER. KEGG R03651.
- H(+) + phosphate + L-selenocysteinyl-tRNA(Sec) <=> selenophosphate + L-seryl-tRNA(Sec) in the intracellular. selenophosphate:L-seryl-tRNASec selenium transferase (EC 2.9.1.1), no gene assigned. KEGG R08219.

Genes: HCH_00029, HCH_02111, MetaCyc_GHAL_6058_MONOMER, MetaCyc_GHAL_2034_MONOMER, HCH_05933, MetaCyc_GHAL_5730_MONOMER, HCH_02239, MetaCyc_GHAL_2170_MONOMER, HCH_04455, MetaCyc_GHAL_4273_MONOMER, HCH_04574, HCH_04575, MetaCyc_GHAL_4393_MONOMER, MetaCyc_GHAL_4394_MONOMER, HCH_01116, MetaCyc_GHAL_1072_MONOMER, HCH_02153, MetaCyc_GHAL_2079_MONOMER, HCH_02154, MetaCyc_GHAL_2080_MONOMER, HCH_00021, HCH_00022, MetaCyc_GHAL_22_MONOMER, MetaCyc_GHAL_23_MONOMER, HCH_04927, MetaCyc_GHAL_4744_MONOMER, HCH_02449, MetaCyc_GHAL_2363_MONOMER, HCH_01897, MetaCyc_GHAL_1826_MONOMER, HCH_01928, MetaCyc_GHAL_1855_MONOMER, HCH_05209, MetaCyc_GHAL_5019_MONOMER, HCH_01783, HCH_05398, MetaCyc_GHAL_1717_MONOMER, HCH_05355, MetaCyc_GHAL_5161_MONOMER, HCH_02794, HCH_04580, MetaCyc_GHAL_2684_MONOMER, MetaCyc_GHAL_4398_MONOMER, HCH_02552, HCH_04739, MetaCyc_GHAL_2460_MONOMER, MetaCyc_GHAL_4560_MONOMER, HCH_06238, MetaCyc_GHAL_6039_MONOMER, HCH_04773, MetaCyc_GHAL_4591_MONOMER, HCH_05336, HCH_05337, HCH_05338, MetaCyc_GHAL_5142_MONOMER, MetaCyc_GHAL_5143_MONOMER, MetaCyc_GHAL_5144_MONOMER, MetaCyc_GHAL_6437_MONOMER